Mycoplasmoidaceae_MAG_01_testmultiplegenomes (TheMEMOLab/SalmonMicrobialGenomeAtlas_SMGA): Glycolysis/gluconeogenesis
Organism: an organism or community that the file does not name
22 reactions and 19 genes.

1. Acetate:CoA ligase (ADP-forming)
   Acetate + ATP + Coenzyme A → Acetyl-CoA + ADP + hydrogenphosphate  (cytosol)

2. Enolase, EC 4.2.1.11
   D-Glycerate 2-phosphate ⇌ Water + Phosphoenolpyruvate  (cytosol)

3. Pyruvate Kinase, EC 2.7.1.40
   ADP + proton + Phosphoenolpyruvate → ATP + Pyruvate  (cytosol)
   Genes: Mycoplasmoidaceae_MAG_01__testmultiplegenomes.RAST.CDS.871 or Mycoplasmoidaceae_MAG_01__testmultiplegenomes.RAST.CDS.872

4. L-Lactate Dehydrogenase, EC 1.1.1.27
   L-lactate + Nicotinamide adenine dinucleotide ⇌ proton + Nicotinamide adenine dinucleotide - reduced + Pyruvate  (cytosol)
   Genes: Mycoplasmoidaceae_MAG_01__testmultiplegenomes.RAST.CDS.1086

5. GTP:Pyruvate O2-Phosphotransferase
   GDP + proton + Phosphoenolpyruvate → GTP + Pyruvate  (cytosol)
   Genes: Mycoplasmoidaceae_MAG_01__testmultiplegenomes.RAST.CDS.872 or Mycoplasmoidaceae_MAG_01__testmultiplegenomes.RAST.CDS.871

6. CTP:Pyruvate O2-Phosphotransferase
   CDP + proton + Phosphoenolpyruvate → CTP + Pyruvate  (cytosol)
   Genes: Mycoplasmoidaceae_MAG_01__testmultiplegenomes.RAST.CDS.871 or Mycoplasmoidaceae_MAG_01__testmultiplegenomes.RAST.CDS.872

7. UTP:Pyruvate O2-Phosphotransferase
   proton + Phosphoenolpyruvate + UDP → Pyruvate + UTP  (cytosol)
   Genes: Mycoplasmoidaceae_MAG_01__testmultiplegenomes.RAST.CDS.871 or Mycoplasmoidaceae_MAG_01__testmultiplegenomes.RAST.CDS.872

8. DATP:Pyruvate O2-Phosphotransferase, EC 2.7.1.40
   dADP + proton + Phosphoenolpyruvate → dATP + Pyruvate  (cytosol)
   Genes: Mycoplasmoidaceae_MAG_01__testmultiplegenomes.RAST.CDS.871 or Mycoplasmoidaceae_MAG_01__testmultiplegenomes.RAST.CDS.872

9. DATP:Pyruvate O2-Phosphotransferase
   dGDP + proton + Phosphoenolpyruvate → dGTP + Pyruvate  (cytosol)
   Genes: Mycoplasmoidaceae_MAG_01__testmultiplegenomes.RAST.CDS.872 or Mycoplasmoidaceae_MAG_01__testmultiplegenomes.RAST.CDS.871

10. fructose-1-phosphate kinase, EC 2.7.1.56
   ATP + D-Fructose 1-phosphate → ADP + D-Fructose 1,6-bisphosphate + proton  (cytosol)
   Genes: Mycoplasmoidaceae_MAG_01__testmultiplegenomes.RAST.CDS.1054

11. Fructose-Bisphosphate Aldolase, EC 4.1.2.13
   D-Fructose 1,6-bisphosphate ⇌ Dihydroxyacetone phosphate + Glyceraldehyde 3-phosphate  (cytosol)
   Genes: Mycoplasmoidaceae_MAG_01__testmultiplegenomes.RAST.CDS.942 or Mycoplasmoidaceae_MAG_01__testmultiplegenomes.RAST.CDS.943

12. Triose-Phosphate Isomerase, EC 5.3.1.1
   Dihydroxyacetone phosphate ⇌ Glyceraldehyde 3-phosphate  (cytosol)

13. glyceraldehyde-3-phosphate dehydrogenase (NADP+)
   Glyceraldehyde 3-phosphate + Water + Nicotinamide adenine dinucleotide phosphate ⇌ 3-Phospho-D-glycerate + 2 proton + Nicotinamide adenine dinucleotide phosphate - reduced  (cytosol)
   Genes: Mycoplasmoidaceae_MAG_01__testmultiplegenomes.RAST.CDS.738

14. Phosphoglycerate Kinase, EC 2.7.2.3
   3-Phospho-D-glycerate + ATP ⇌ 3-Phospho-D-glyceroyl phosphate + ADP  (cytosol)
   Genes: Mycoplasmoidaceae_MAG_01__testmultiplegenomes.RAST.CDS.378 or Mycoplasmoidaceae_MAG_01__testmultiplegenomes.RAST.CDS.377 or Mycoplasmoidaceae_MAG_01__testmultiplegenomes.RAST.CDS.379 or Mycoplasmoidaceae_MAG_01__testmultiplegenomes.RAST.CDS.962

15. Glyceraldehyde-3-Phosphate Dehydrogenase, EC 1.2.1.12, 1.2.1.59
   Glyceraldehyde 3-phosphate + Nicotinamide adenine dinucleotide + hydrogenphosphate ⇌ 3-Phospho-D-glyceroyl phosphate + proton + Nicotinamide adenine dinucleotide - reduced  (cytosol)
   Genes: Mycoplasmoidaceae_MAG_01__testmultiplegenomes.RAST.CDS.166 or Mycoplasmoidaceae_MAG_01__testmultiplegenomes.RAST.CDS.168 or Mycoplasmoidaceae_MAG_01__testmultiplegenomes.RAST.CDS.167

16. Phosphoglycerate Mutase, EC 5.4.2.1, 5.4.2.11, 5.4.2.12
   D-Glycerate 2-phosphate ⇌ 3-Phospho-D-glycerate  (cytosol)

17. beta-D-Glucose 6-phosphate ketol-isomerase, EC 5.3.1.9
   beta-D-glucose 6-phosphate ⇌ D-Fructose 6-phosphate  (cytosol)
   Genes: Mycoplasmoidaceae_MAG_01__testmultiplegenomes.RAST.CDS.578 or Mycoplasmoidaceae_MAG_01__testmultiplegenomes.RAST.CDS.579

18. Phosphofructokinase, EC 2.7.1.11
   ATP + D-Fructose 6-phosphate → ADP + D-Fructose 1,6-bisphosphate + proton  (cytosol)
   Genes: Mycoplasmoidaceae_MAG_01__testmultiplegenomes.RAST.CDS.874 or Mycoplasmoidaceae_MAG_01__testmultiplegenomes.RAST.CDS.873

19. Glucose-6-Phosphate Isomerase, EC 5.3.1.9
   D-Glucose 6-phosphate ⇌ D-Fructose 6-phosphate  (cytosol)
   Genes: Mycoplasmoidaceae_MAG_01__testmultiplegenomes.RAST.CDS.578 or Mycoplasmoidaceae_MAG_01__testmultiplegenomes.RAST.CDS.579

20. pyruvate dehydrogenase (dihydrolipoamide dehydrogenase)
   dihydrolipoamide + Nicotinamide adenine dinucleotide → proton + lipoamide + Nicotinamide adenine dinucleotide - reduced  (cytosol)
   Genes: Mycoplasmoidaceae_MAG_01__testmultiplegenomes.RAST.CDS.835

21. Phosphofructokinase, EC 2.7.1.11, 2.7.1.144, 2.7.1.56
   ATP + D-Tagatose 6-phosphate → ADP + proton + D-Tagatose 1,6-biphosphate  (cytosol)
   Genes: Mycoplasmoidaceae_MAG_01__testmultiplegenomes.RAST.CDS.873 or Mycoplasmoidaceae_MAG_01__testmultiplegenomes.RAST.CDS.874

22. Phosphoglucomutase, EC 5.4.2.2, 5.4.2.5, 5.4.2.8
   D-Glucose 1-phosphate ⇌ D-Glucose 6-phosphate  (cytosol)